One subsystem of iML1515_plus_SACA (klamt-lab/SACA_calculations), a genome-scale metabolic model of Escherichia coli str. K-12 substr. MG1655: 150 reactions and 79 genes.
The model file names no subsystems; reactions are grouped by the subsystem or pathway that their identifiers have in BiGG, VMH, KEGG or MetaCyc, so a group may be only a fragment of its pathway.

reaction | equation | compartment | EC | gene rule | PMID
Nucleoside diphosphatase  GDP | GDP + H2O → GMP + H+ + Phosphate | cytosol | 3.6.1.6, 3.6.1.5, 3.6.1.42 | yibQ [b3614] | -
5'-nucleotidase (GMP) | GMP + H2O → Guanosine + Phosphate | cytosol | 3.1.3.5 | umpH [b0675] | -
Purine-nucleoside phosphorylase (Guanosine) | Guanosine + Phosphate ⇌ Guanine + Alpha-D-Ribose 1-phosphate | cytosol | 2.4.2.15, 2.4.2.1 | deoD [b4384] | -
Guanine deaminase | Guanine + H2O + H+ → Ammonium + Xanthine | cytosol | 3.5.4.3 | guaD [b2883] | -
Xanthine phosphoribosyltransferase | 5-Phospho-alpha-D-ribose 1-diphosphate + Xanthine → Diphosphate + Xanthosine 5'-phosphate | cytosol | 2.4.2.8, 2.4.2.22 | gpt [b0238] | -
5'-nucleotidase (XMP) | H2O + Xanthosine 5'-phosphate → Phosphate + Xanthosine | cytosol | 3.1.3.5 | umpG [b2744] | -
Purine-nucleoside phosphorylase (Xanthosine) | Phosphate + Xanthosine ⇌ Alpha-D-Ribose 1-phosphate + Xanthine | cytosol | 2.4.2.1, 2.4.2.- | xapA [b2407] | -
Pyrimidine-nucleoside phosphorylase (uracil) | Phosphate + Uridine ⇌ Alpha-D-Ribose 1-phosphate + Uracil | cytosol | 2.4.2.3, 2.4.2.2 | udp [b3831] | -
Purine-nucleoside phosphorylase (Adenosine) | Adenosine + Phosphate ⇌ Adenine + Alpha-D-Ribose 1-phosphate | cytosol | 2.4.2.1 | deoD [b4384] | -
Purine-nucleoside phosphorylase (Deoxyadenosine) | Deoxyadenosine + Phosphate ⇌ 2-Deoxy-D-ribose 1-phosphate + Adenine | cytosol | 2.4.2.1 | deoD [b4384] | -
Deoxyuridine phosphorylase | Deoxyuridine + Phosphate ⇌ 2-Deoxy-D-ribose 1-phosphate + Uracil | cytosol | 2.4.2.3, 2.4.2.1, 2.4.2.4, 2.4.2.2 | deoD [b4384] | -
Thymidine phosphorylase | Phosphate + Thymidine ⇌ 2-Deoxy-D-ribose 1-phosphate + Thymine | cytosol | 2.4.2.4, 2.4.2.2 | deoA [b4382] | -
Purine-nucleoside phosphorylase (Deoxyinosine) | Deoxyinosine + Phosphate ⇌ 2-Deoxy-D-ribose 1-phosphate + Hypoxanthine | cytosol | 2.4.2.1, 2.4.2.4 | xapA [b2407] | -
Purine-nucleoside phosphorylase (Deoxyguanosine) | Deoxyguanosine + Phosphate ⇌ 2-Deoxy-D-ribose 1-phosphate + Guanine | cytosol | 2.4.2.1, 2.4.2.4 | deoD [b4384] | -
Guanine phosphoribosyltransferase | Guanine + 5-Phospho-alpha-D-ribose 1-diphosphate → GMP + Diphosphate | cytosol | 2.4.2.8, 2.4.2.7, 2.4.2.22 | gpt [b0238] | -
Guanylate kinase (GMP:ATP) | ATP + GMP ⇌ ADP + GDP | cytosol | 2.7.4.8 | gmk [b3648] | -
Hypoxanthine phosphoribosyltransferase (Hypoxanthine) | Hypoxanthine + 5-Phospho-alpha-D-ribose 1-diphosphate → IMP + Diphosphate | cytosol | 2.4.2.8 | hpt [b0125] | -
5'-nucleotidase (IMP) | H2O + IMP → Inosine + Phosphate | cytosol | 3.1.3.5, 3.1.3.99 | yrfG [b3399] | -
Purine-nucleoside phosphorylase (Inosine) | Inosine + Phosphate ⇌ Hypoxanthine + Alpha-D-Ribose 1-phosphate | cytosol | 2.4.2.15, 2.4.2.1 | deoD [b4384] | -
Hypoxanthine dehydrogenase | H2O + Hypoxanthine + NAD+ → H+ + NADH + Xanthine | cytosol | 1.17.1.4 | xdhA [b2866] and xdhB [b2867] and xdhC [b2868] | -
Xanthine dehydrogenase | H2O + NAD+ + Xanthine → H+ + NADH + Urate | cytosol | 1.17.1.4 | xdhA [b2866] and xdhB [b2867] and xdhC [b2868] | -
Insosine kinase | ATP + Inosine → ADP + H+ + IMP | cytosol | 2.7.1.73 | gsk [b0477] | -
Inosine hydrolase | H2O + Inosine → Hypoxanthine + D-Ribose | cytosol | 3.2.2.8, 3.2.2.2, 3.2.2.1 | rihC [b0030] | -
Uracil phosphoribosyltransferase | 5-Phospho-alpha-D-ribose 1-diphosphate + Uracil → Diphosphate + UMP | cytosol | 2.4.2.9 | upp [b2498] | -
5'-nucleotidase (UMP) | H2O + UMP → Phosphate + Uridine | cytosol | 3.1.3.5 | umpH [b0675] | -
Uridine kinase  ATPUridine | ATP + Uridine → ADP + H+ + UMP | cytosol | 2.7.1.48, 2.7.1.213 | udk [b2066] | -
UMP kinase | ATP + UMP ⇌ ADP + UDP | cytosol | 2.7.4.4, 2.7.4.22, 2.7.4.14 | pyrH [b0171] | -
Uridine kinase (GTP:Uridine) | GTP + Uridine → GDP + H+ + UMP | cytosol | 2.7.1.48 | udk [b2066] | -
Dihydrouracil dehydrogenase (NAD) | 5,6-dihydrouracil + NAD+ ⇌ H+ + NADH + Uracil | cytosol | 1.3.1.1 | preA [b2147] and preT [b2146] | -
Pyrimidine oxygenase | H+ + NADH + O2 + Uracil → NAD+ + Ureidoacrylate peracid | cytosol | - | rutF [b1007] and rutA [b1012] | -
Peroxyureidoacrylate hydrolase | H2O + Ureidoacrylate peracid → Carbamate + H+ + Peroxyaminoacrylate | cytosol | 3.5.1.110 | rutB [b1011] | -
Carbamate deaminase | Carbamate + 2 H+ → CO2 + Ammonium | cytosol | 4.2.1.104, 3.5.1.110 | none (spontaneous) | -
Peroxyaminoacrylate reductase | NADH + Peroxyaminoacrylate → 3-Aminoacrylate + H2O + NAD+ | cytosol | - | rutC [b1010] | -
3-aminoacrylate hydrolase | 3-Aminoacrylate + H2O + H+ → Malonate semialdehyde + Ammonium | cytosol | 3.5.1.- | rutD [b1009] | -
Malonic semialdehyde reductase | H+ + Malonate semialdehyde + NADPH → 3-Hydroxypropanoate + NADP+ | cytosol | 1.1.1.298, 1.1.1.- | ydfG [b1539] | -
Adenine phosphoribosyltransferase | Adenine + 5-Phospho-alpha-D-ribose 1-diphosphate → AMP + Diphosphate | cytosol | 2.4.2.8, 2.4.2.7 | apt [b0469] | -
Adenine deaminase | Adenine + H2O + H+ → Hypoxanthine + Ammonium | cytosol | 3.5.4.2 | adeD [b3665] | -
Xanthosine hydrolase | H2O + Xanthosine → D-Ribose + Xanthine | cytosol | 3.2.2.1 | rihC [b0030] | -
Guanosine kinase | ATP + Guanosine → ADP + GMP + H+ | cytosol | 2.7.1.73 | gsk [b0477] | -
Nucleoside diphosphatase  UDP | H2O + UDP → H+ + Phosphate + UMP | cytosol | 3.6.1.6, 3.6.1.5, 3.1.3.2, 3.6.1.9 | yibQ [b3614] | -
Nucleoside triphosphate pyrophosphorylase (gtp) | GTP + H2O → GMP + H+ + Diphosphate | cytosol | 3.6.1.8, 3.6.1.-, 3.6.1.9 | mazG [b2781] | -
Nucleoside triphosphate tripolyhydrolase | GTP + H2O → Guanosine + Inorganic triphosphate | cytosol | - | dgt [b0160] | -
Ribonucleoside-diphosphate reductase (ADP) | ADP + Reduced thioredoxin → DADP + H2O + Oxidized thioredoxin | cytosol | 1.17.4.1 | trxA [b3781] and nrdA [b2234] and nrdB [b2235] | -
Nucleoside-diphosphate kinase (ATP:dADP) | ATP + DADP ⇌ ADP + DATP | cytosol | 2.7.4.6 | ndk [b2518] | -
DATP amine hydrolysis (spontaneous) | DATP + H2O + H+ → DITP(4-) + Ammonium | cytosol | - | none (spontaneous) | -
Nucleoside triphosphate pyrophosphorylase (ditp) | DITP(4-) + H2O → DIMP C10H12N4O7P + H+ + Diphosphate | cytosol | 3.6.1.66, 3.6.1.- | rdgB [b2954] | -
5'-nucleotidase (dIMP) | DIMP C10H12N4O7P + H2O → Deoxyinosine + Phosphate | cytosol | - | yfdR [b2361] | -
Nucleoside-triphosphatase (dITP) | DITP(4-) + H2O → DIDP; 2'-deoxyinosine-5'-diphosphate(3-) + H+ + Phosphate | cytosol | - | yjjX [b4394] | -
Nucleoside triphosphate pyrophosphorylase (datp) | DATP + H2O → DAMP + H+ + Diphosphate | cytosol | 3.6.1.19, 3.6.1.9 | mazG [b2781] | -
5'-nucleotidase (dAMP) | DAMP + H2O → Deoxyadenosine + Phosphate | cytosol | 3.1.3.5, 3.1.3.89 | yfdR [b2361] | -
Deoxyadenosine deaminase | Deoxyadenosine + H2O + H+ → Deoxyinosine + Ammonium | cytosol | 3.5.4.4 | add [b1623] | -
Deoxyadenylate kinase | ATP + DAMP ⇌ ADP + DADP | cytosol | 2.7.4.11, 2.7.4.13, 2.7.4.3 | adk [b0474] | -
Ribonucleoside-diphosphate reductase (UDP) | Reduced thioredoxin + UDP → DUDP + H2O + Oxidized thioredoxin | cytosol | 1.17.4.1 | nrdA [b2234] and nrdB [b2235] and trxC [b2582] | -
Nucleoside-diphosphate kinase (ATP:dUDP) | ATP + DUDP ⇌ ADP + DUTP | cytosol | 2.7.4.6 | ndk [b2518] | -
DUTP diphosphatase | DUTP + H2O → DUMP + H+ + Diphosphate | cytosol | 3.6.1.-, 3.6.1.23, 3.6.1.9 | nudI [b2251] | -
Thymidylate synthase | DUMP + 5,10-Methylenetetrahydrofolate → 7,8-Dihydrofolate + DTMP | cytosol | 2.1.1.45 | thyA [b2827] | -
5'-nucleotidase (dTMP) | DTMP + H2O → Phosphate + Thymidine | cytosol | 3.1.3.35, 3.1.3.89, 3.1.3.5 | yfdR [b2361] | -
Thymidine kinase (ATP:thymidine) | ATP + Thymidine → ADP + DTMP + H+ | cytosol | 2.7.1.145, 2.7.1.21 | tdk [b1238] | -
DTMP kinase | ATP + DTMP ⇌ ADP + DTDP | cytosol | 2.7.4.13, 2.7.4.12, 2.7.4.9 | tmk [b1098] | -
Nucleoside-diphosphate kinase (ATP:dTDP) | ATP + DTDP ⇌ ADP + DTTP | cytosol | 2.7.4.6 | ndk [b2518] | -
Nucleoside triphosphate pyrophosphorylase (dttp) | DTTP + H2O → DTMP + H+ + Diphosphate | cytosol | 3.6.1.19, 3.6.1.9 | yhdE [b3248] | -
RE2954 | DTDP + H+ + Phosphoenolpyruvate → DTTP + Pyruvate | cytosol | - | pykA [b1854] | -
5'-nucleotidase (dUMP) | DUMP + H2O → Deoxyuridine + Phosphate | cytosol | 3.1.3.5, 3.1.3.89 | yfdR [b2361] | -
Deoxyuridine kinase (ATP:Deoxyuridine) | ATP + Deoxyuridine → ADP + DUMP + H+ | cytosol | 2.7.1.145, 2.7.1.21 | tdk [b1238] | -
5'-nucleotidase (CMP) | CMP + H2O → Cytidine + Phosphate | cytosol | 3.1.3.5, 3.1.3.91 | umpH [b0675] | -
Cytidine kinase (GTP) | Cytidine + GTP → CMP + GDP + H+ | cytosol | 2.7.1.48, 2.7.1.213 | udk [b2066] | -
ATP:cytidine 5'-phosphotransferase | ATP + Cytidine → ADP + CMP + H+ | cytosol | 2.7.1.48, 2.7.1.213 | udk [b2066] | -
Cytidine deaminase | Cytidine + H2O + H+ → Ammonium + Uridine | cytosol | 3.5.4.5 | cdd [b2143] | -
CMP nucleosidase | CMP + H2O → Cytosine + Alpha-D-Ribose 5-phosphate | cytosol | 3.2.2.10 | - | -
Cytosine deaminase | Cytosine + H2O + H+ → Ammonium + Uracil | cytosol | 3.5.4.1 | codA [b0337] | -
5'-nucleotidase (AMP) | AMP + H2O → Adenosine + Phosphate | cytosol | 3.1.3.5 | umpH [b0675] | -
Adenosine deaminase | Adenosine + H2O + H+ → Inosine + Ammonium | cytosol | 3.5.4.4 | add [b1623] | -
Adenosine kinase | Adenosine + ATP → ADP + AMP + H+ | cytosol | 2.7.1.74, 2.7.1.20 | adk [b0474] | -
Adenylate kinase | AMP + ATP ⇌ 2 ADP | cytosol | 2.7.4.3 | adk [b0474] | -
Nucleoside-diphosphate kinase (ATP:UDP) | ATP + UDP ⇌ ADP + UTP | cytosol | 2.7.4.6 | ndk [b2518] | -
Nucleoside triphosphate pyrophosphorylase (utp) | H2O + UTP → H+ + Diphosphate + UMP | cytosol | 3.6.1.8, 3.6.1.9 | yhdE [b3248] | -
Ribonucleoside-triphosphate reductase (UTP) (flavodoxin) | 2 Flavodoxin reduced + 2 H+ + UTP → DUTP + 2 Flavodoxin semi oxidized + H2O | cytosol | - | fldB [b2895] and nrdD [b4238] | -
Nucleoside-diphosphate kinase (ATP:GDP) | ATP + GDP ⇌ ADP + GTP | cytosol | 2.7.4.6 | ndk [b2518] | -
ADPribose diphosphatase | ADPribose + H2O → AMP + 2 H+ + Alpha-D-Ribose 5-phosphate | cytosol | 3.6.1.13 | nudF [b3034] | -
AMP nucleosidase | AMP + H2O → Adenine + Alpha-D-Ribose 5-phosphate | cytosol | 3.2.2.4 | amn [b1982] | -
Nucleoside triphosphate pyrophosphorylase (atp) | ATP + H2O → AMP + H+ + Diphosphate | cytosol | 3.6.1.8, 3.6.1.9 | ycaO [b0905] | -
Nicotinate-nucleotide adenylyltransferase | ATP + H+ + Nicotinate D-ribonucleotide ⇌ Deamino-NAD+ + Diphosphate | cytosol | 2.7.7.18, 2.7.7.1 | nadD [b0639] | -
Ap5A hydrolase | P1,P5-Bis(5'-adenosyl) pentaphosphate + H2O → ADP + ATP + 2 H+ | cytosol | 3.6.1.61 | apaH [b0049] | -
Adenylate cyclase | ATP → CAMP + Diphosphate | cytosol | 4.6.1.1 | cyaA [b3806] | -
3',5'-cyclic-nucleotide phosphodiesterase | CAMP + H2O → AMP + H+ | cytosol | 3.1.4.53, 3.1.4.17 | cpdA [b3032] | -
Nucleoside-triphosphatase (GTP) | GTP + H2O → GDP + H+ + Phosphate | cytosol | 3.6.1.5, 3.6.5.5, 3.6.1.15, 3.6.5.3, 3.6.5.1, 3.6.5.2, 3.6.5.6, 3.6.5.4 | hflX [b4173] | -
Adentylate kinase (GTP) | AMP + GTP ⇌ ADP + GDP | cytosol | 2.7.4.10, 2.7.4.4 | adk [b0474] | -
Gp4G hydrolase | P1,P4-Bis(5'-guanosyl) tetraphosphate + H2O → 2 GDP + 2 H+ | cytosol | - | apaH [b0049] | -
Nucleoside-triphosphatase (GTP) (periplasm) | GTP + H2O → GDP + H+ + Phosphate | periplasm | 3.6.1.5, 3.6.5.5, 3.6.1.15, 3.6.5.3, 3.6.5.1, 3.6.5.2, 3.6.5.6, 3.6.5.4 | appA [b0980] | -
Cytidylate kinase (CMP) | ATP + CMP ⇌ ADP + CDP | cytosol | 2.7.4.25, 2.7.4.14 | cmk [b0910] | -
CDP phosphohydrolase | CDP + H2O → CMP + H+ + Phosphate | cytosol | 3.6.1.6, 3.6.1.5 | yibQ [b3614] | -
Ribonucleoside-diphosphate reductase (CDP) | CDP + Reduced thioredoxin → DCDP + H2O + Oxidized thioredoxin | cytosol | 1.17.4.1 | trxC [b2582] and nrdA [b2234] and nrdB [b2235] | -
Nucleoside-diphosphate kinase (ATP:dCDP) | ATP + DCDP ⇌ ADP + DCTP | cytosol | 2.7.4.6 | ndk [b2518] | -
Nucleoside triphosphate pyrophosphorylase (dctp) | DCTP + H2O → DCMP + H+ + Diphosphate | cytosol | 3.6.1.9, 3.6.1.12, 3.6.1.65 | nudG [b1759] | -
Cytidylate kinase (dCMP) | ATP + DCMP ⇌ ADP + DCDP | cytosol | 2.7.4.13, 2.7.4.14, 2.7.4.25 | cmk [b0910] | -
5'-nucleotidase (dCMP) | DCMP + H2O → Deoxycytidine + Phosphate | cytosol | 3.1.3.5, 3.1.3.89 | yfdR [b2361] | -
Deoxycytidine deaminase | Deoxycytidine + H2O + H+ → Deoxyuridine + Ammonium | cytosol | 3.5.4.5 | cdd [b2143] | -
DCTP deaminase | DCTP + H2O + H+ → DUTP + Ammonium | cytosol | 3.5.4.13 | dcd [b2065] | -
Nucleoside-diphosphate kinase (ATP:CDP) | ATP + CDP ⇌ ADP + CTP | cytosol | 2.7.4.6 | adk [b0474] | -
Nucleoside triphosphate pyrophosphorylase (ctp) | CTP + H2O → CMP + H+ + Diphosphate | cytosol | 3.6.1.8, 3.6.1.9, 3.6.1.65 | mazG [b2781] | -
Nucleoside-triphosphatase (CTP) | CTP + H2O → CDP + H+ + Phosphate | cytosol | 3.6.1.5, 3.6.1.15 | rsgA [b4161] | -
Ribonucleoside-diphosphate reductase (CDP) (glutaredoxin) | CDP + Glutaredoxin (reduced) → DCDP + Glutaredoxin (oxidized) + H2O | cytosol | - | nrdE [b2675] and nrdF [b2676] and grxD [b1654] | -
Pyruvate kinase(4) | CDP + H+ + Phosphoenolpyruvate → CTP + Pyruvate | cytosol | 2.7.1.40 | pykA [b1854] | -
Ribonucleoside-triphosphate reductase (CTP) (flavodoxin) | CTP + 2 Flavodoxin reduced + 2 H+ → DCTP + 2 Flavodoxin semi oxidized + H2O | cytosol | - | fldA [b0684] and nrdD [b4238] | -
5'-nucleotidase (dGMP) | DGMP + H2O → Deoxyguanosine + Phosphate | periplasm | 3.1.3.5, 3.1.3.89 | ushA [b0480] | -
Ribonucleoside-diphosphate reductase (UDP) (glutaredoxin) | Glutaredoxin (reduced) + UDP → DUDP + Glutaredoxin (oxidized) + H2O | cytosol | - | nrdE [b2675] and nrdF [b2676] and grxB [b1064] | -
Ribonucleoside-diphosphate reductase (ADP) (glutaredoxin) | ADP + Glutaredoxin (reduced) → DADP + Glutaredoxin (oxidized) + H2O | cytosol | - | nrdE [b2675] and nrdF [b2676] and grxD [b1654] | -
Ribonucleoside-diphosphate reductase (GDP) (glutaredoxin) | GDP + Glutaredoxin (reduced) → DGDP + Glutaredoxin (oxidized) + H2O | cytosol | - | nrdE [b2675] and nrdF [b2676] and grxC [b3610] | -
Nucleoside-diphosphate kinase (ATP:dGDP) | ATP + DGDP ⇌ ADP + DGTP | cytosol | 2.7.4.6 | ndk [b2518] | -
Nucleoside triphosphate pyrophosphorylase (dgtp) | DGTP + H2O → DGMP + H+ + Diphosphate | cytosol | 3.6.1.-, 3.6.1.19, 3.6.1.9 | mazG [b2781] | -
Deoxyguanylate kinase (dGMP:ATP) | ATP + DGMP ⇌ ADP + DGDP | cytosol | 2.7.4.13, 2.7.4.12, 2.7.4.8 | gmk [b3648] | -
5'-nucleotidase (dGMP) | DGMP + H2O → Deoxyguanosine + Phosphate | cytosol | 3.1.3.5, 3.1.3.89 | yfdR [b2361] | -
Nucleoside triphosphate tripolyhydrolase | DGTP + H2O → Deoxyguanosine + Inorganic triphosphate | cytosol | 3.1.5.1 | dgt [b0160] | -
Guanylate cyclase | GTP → 3',5'-Cyclic GMP + Diphosphate | cytosol | 4.6.1.2, 4.6.1.1 | - | -
3',5'-cyclic-nucleotide phosphodiesterase | 3',5'-Cyclic GMP + H2O → GMP + H+ | cytosol | 3.1.4.35, 3.1.4.17 | dosP [b1489] | -
2',3'-cyclic-nucleotide phosphodiesterase (UMP) (periplasm) | 2',3'-Cyclic UMP + H2O → 3 UMP + H+ | periplasm | 3.1.4.16 | cpdB [b4213] | -
3'-nucleotidase (UMP) (periplasm) | 3 UMP + H2O → Phosphate + Uridine | periplasm | 3.1.3.6 | phoA [b0383] | -
2',3'-cyclic-nucleotide phosphodiesterase (CMP) (periplasm) | 2',3'-Cyclic CMP + H2O → 3 CMP + H+ | periplasm | 3.1.4.16 | cpdB [b4213] | -
3'-nucleotidase (CMP) (periplasm) | 3 CMP + H2O → Cytidine + Phosphate | periplasm | 3.1.3.6 | phoA [b0383] | -
2',3'-cyclic-nucleotide phosphodiesterase (GMP) (periplasm) | 2',3'-Cyclic GMP + H2O → Guanosine 3 phosphate + H+ | periplasm | 3.1.4.16 | cpdB [b4213] | -
3'-nucleotidase (GMP) (periplasm) | Guanosine 3 phosphate + H2O → Guanosine + Phosphate | periplasm | 3.1.3.6 | phoA [b0383] | -
ATP amine hydrolysis (spontaneous) | ATP + H2O + H+ → ITP + Ammonium | cytosol | 3.5.4.17, 3.5.4.18 | none (spontaneous) | -
Adentylate kinase (ITP) | AMP + ITP ⇌ ADP + IDP | cytosol | - | adk [b0474] | -
Nucleoside triphosphate pyrophosphorylase (itp) | H2O + ITP → H+ + IMP + Diphosphate | cytosol | 3.6.1.8, 3.6.1.-, 3.6.1.9 | rdgB [b2954] | -
Nucleoside-triphosphatase (ITP) | H2O + ITP → H+ + IDP + Phosphate | cytosol | 3.6.1.5 | yjjX [b4394] | -
GTP amine hydrolysis (spontaneous) | GTP + H2O + H+ → Ammonium + XTP | cytosol | - | none (spontaneous) | -
Nucleoside triphosphate pyrophosphorylase (xtp) | H2O + XTP → H+ + Diphosphate + Xanthosine 5'-phosphate | cytosol | 3.6.1.66, 3.6.1.- | rdgB [b2954] | -
Nucleoside-triphosphatase (XTP) | H2O + XTP → H+ + Phosphate + XDP | cytosol | 3.6.1 | yjjX [b4394] | -
5'-nucleotidase (XMP) | H2O + Xanthosine 5'-phosphate → Phosphate + Xanthosine | periplasm | 3.1.3.5 | ushA [b0480] | -
5'-nucleotidase (dUMP) | DUMP + H2O → Deoxyuridine + Phosphate | periplasm | 3.1.3.5, 3.1.3.89 | aphA [b4055] | -
5'-nucleotidase (UMP) | H2O + UMP → Phosphate + Uridine | periplasm | 3.1.3.5 | phoA [b0383] | -
5'-nucleotidase (dCMP) | DCMP + H2O → Deoxycytidine + Phosphate | periplasm | 3.1.3.5, 3.1.3.89 | aphA [b4055] | -
5'-nucleotidase (CMP) | CMP + H2O → Cytidine + Phosphate | periplasm | 3.1.3.5, 3.1.3.91 | phoA [b0383] | -
5'-nucleotidase (dTMP) | DTMP + H2O → Phosphate + Thymidine | periplasm | 3.1.3.35, 3.1.3.89, 3.1.3.5 | ushA [b0480] | -
5'-nucleotidase (dAMP) | DAMP + H2O → Deoxyadenosine + Phosphate | periplasm | 3.1.3.5, 3.1.3.89 | aphA [b4055] | -
5'-nucleotidase (AMP) | AMP + H2O → Adenosine + Phosphate | periplasm | 3.1.3.5 | phoA [b0383] | -
5'-nucleotidase (GMP) | GMP + H2O → Guanosine + Phosphate | periplasm | 3.1.3.5 | phoA [b0383] | -
5'-nucleotidase (dIMP) (periplasm) | DIMP C10H12N4O7P + H2O → Deoxyinosine + Phosphate | periplasm | - | aphA [b4055] | -
2',3'-cyclic-nucleotide phosphodiesterase (AMP) (periplasm) | 2',3'-Cyclic AMP + H2O → 3 AMP + H+ | periplasm | 3.1.4.16 | cpdB [b4213] | -
3'-nucleotidase (AMP) (periplasm) | 3 AMP + H2O → Adenosine + Phosphate | periplasm | 3.1.3.6 | phoA [b0383] | -
Ribonucleoside-diphosphate reductase (GDP) | GDP + Reduced thioredoxin → DGDP + H2O + Oxidized thioredoxin | cytosol | 1.17.4.1 | trxC [b2582] and nrdA [b2234] and nrdB [b2235] | -
5'-nucleotidase (IMP) | H2O + IMP → Inosine + Phosphate | periplasm | 3.1.3.5, 3.1.3.99 | aphA [b4055] | -
Diguanylate cyclase | 2 GTP → Cyclic diguanosine monophosphate + 2 Diphosphate | cytosol | - | dosC [b1490] | -
Linear diguanylate phosphodiesterase | 5-Phosphoguanylyl(3->5)guanosine + H2O → 2 GMP + H+ | cytosol | - | pdeR [b1285] | -
Ribonucleoside-triphosphate reductase (ATP) (flavodoxin) | ATP + 2 Flavodoxin reduced + 2 H+ → DATP + 2 Flavodoxin semi oxidized + H2O | cytosol | - | fldB [b2895] and nrdD [b4238] | -
Ribonucleoside-triphosphate reductase (GTP) (flavodoxin) | 2 Flavodoxin reduced + GTP + 2 H+ → DGTP + 2 Flavodoxin semi oxidized + H2O | cytosol | - | fldA [b0684] and nrdD [b4238] | -
Ap4A synthetase | 2 ATP + H+ → P1,P4-Bis(5'-adenosyl) tetraphosphate + Diphosphate | cytosol | 2.7.7 | lysU [b4129] | -
Ap4A hydrolase | P1,P4-Bis(5'-adenosyl) tetraphosphate + H2O → 2 ADP + 2 H+ | cytosol | 3.6.1.41 | apaH [b0049] | -
Pyruvate kinase(2) | H+ + Phosphoenolpyruvate + UDP → Pyruvate + UTP | cytosol | 2.7.1.40 | pykA [b1854] | -
Pyruvate kinase(3) | GDP + H+ + Phosphoenolpyruvate → GTP + Pyruvate | cytosol | 2.7.1.40 | pykA [b1854] | -

Genes: udk, gpt, hpt, ndk, udp, deoD, yibQ, deoA, mazG, dgt, xapA, trxA, nrdA, nrdB, trxC, thyA, tdk, adk, gsk, umpH, yfdR, pyrH, upp, umpG, apt, add, adeD, guaD, gmk, tmk, nudF, amn, nudG, ycaO, yhdE, cdd, dcd, codA, nadD, apaH, cyaA, hflX, appA, cmk, ushA, nrdE, nrdF, grxD, grxB, grxC, cpdB, aphA, phoA, rdgB, rihC, xdhA, xdhB, xdhC, nudI, rsgA, cpdA, yjjX, preA, preT, yrfG, dosP, dosC, rutD, pdeR, fldB, nrdD, fldA, ydfG, pykA, rutB, lysU, rutC, rutF, rutA

Subsystem: Nucleotide Salvage Pathway